One subsystem of filtered-Reactions.tbl (DriesClose/Validation-PaRMMoSaHN), a genome-scale metabolic model of an organism or community that the file does not name: 25 reactions and 1 gene.

1. 2,5-dioxopentanoate:NADP+ 5-oxidoreductase, EC 1.2.1.3, 1.1.1.70
   H2O + NADP + 2,5-Dioxopentanoate ⇌ 2 H+ + 2-Oxoglutarate + NADPH  (cytosol)
   Genes: HFBJIN_10130
   KEGG R00264; MetaNetX MNXR106443

2. Acetaldehyde:NAD+ oxidoreductase, EC 1.2.1.3, 1.1.1.70
   H2O + NAD + Acetaldehyde → 2 H+ + NADH + Acetate  (cytosol)
   Genes: HFBJIN_10130
   KEGG R00710; MetaNetX MNXR95749

3. 3-aminopropanal:NAD+ oxidoreductase, EC 1.2.1.3, 1.1.1.70
   2 H+ + NADH + beta-Alanine ⇌ H2O + NAD + 3-Aminopropanal  (cytosol)
   Genes: HFBJIN_10130
   KEGG R00904; MetaNetX MNXR95748

4. D-Glyceraldehyde:NAD+ oxidoreductase, EC 1.2.1.3, 1.1.1.70
   H2O + NAD + D-Glyceraldehyde → 2 H+ + NADH + Glycerate  (cytosol)
   Genes: HFBJIN_10130
   KEGG R01752; MetaNetX MNXR100310

5. 4-Aminobutyraldehyde:NAD+ oxidoreductase, EC 1.2.1.3, 1.1.1.70
   H2O + NADP + 4-Aminobutanal → 2 H+ + NADPH + GABA  (cytosol)
   Genes: HFBJIN_10130
   KEGG R01986; MetaNetX MNXR94991

6. 4-aminobutanal:NAD+ 1-oxidoreductase, EC 1.2.1.3, 1.1.1.70
   H2O + NAD + 4-Aminobutanal → 2 H+ + NADH + GABA  (cytosol)
   Genes: HFBJIN_10130
   KEGG R02549; MetaNetX MNXR95191

7. Indole-3-acetaldehyde:NAD+ oxidoreductase, EC 1.2.1.3, 1.1.1.70
   H2O + NAD + Indoleacetaldehyde ⇌ 2 H+ + NADH + Indoleacetate  (cytosol)
   Genes: HFBJIN_10130
   KEGG R02678; MetaNetX MNXR95744

8. 2-Propyn-1-al:NAD+ oxidoreductase, EC 1.2.1.3, 1.1.1.70
   H2O + NAD + 2-Propyn-1-al ⇌ 2 H+ + NADH + Propynoate  (cytosol)
   Genes: HFBJIN_10130
   KEGG R02940; MetaNetX MNXR107839

9. D-Glucuronolactone:NAD+ oxidoreductase, EC 1.2.1.3, 1.1.1.70
   2 H2O + NAD + Glucurone → 3 H+ + NADH + D-Glucarate  (cytosol)
   Genes: HFBJIN_10130
   KEGG R02957; MetaNetX MNXR95753

10. 4-Trimethylammoniobutanal:NAD+ 1-oxidoreductase, EC 1.2.1.3, 1.1.1.70
   H2O + NAD + 4-Trimethylammoniobutanal ⇌ 2 H+ + NADH + gamma-butyrobetaine  (cytosol)
   Genes: HFBJIN_10130
   KEGG R03283; MetaNetX MNXR108074

11. 3,4-Dihydroxyphenylacetaldehyde:NAD+ oxidoreductase, EC 1.2.1.3, 1.1.1.70
   H2O + NAD + Protocatechuatealdehyde ⇌ 2 H+ + NADH + Homoprotocatechuate  (cytosol)
   Genes: HFBJIN_10130
   KEGG R03300; MetaNetX MNXR94831

12. (S)-Methylmalonate semialdehyde:NAD+ oxidoreductase, EC 1.2.1.3, 1.1.1.70
   H2O + NAD + 3-Oxo-2-methylpropanoate ⇌ 2 H+ + NADH + Methylmalonate  (cytosol)
   Genes: HFBJIN_10130

13. Imidazole acetaldehyde:NAD+ oxidoreductase, EC 1.2.1.3, 1.1.1.70
   H2O + NAD + Imidazole acetaldehyde ⇌ 2 H+ + NADH + 4-Imidazoleacetate  (cytosol)
   Genes: HFBJIN_10130
   KEGG R04065; MetaNetX MNXR95745

14. 3alpha,7alpha-Dihydroxy-5beta-cholestan-26-al:NAD+ oxidoreductase, EC 1.2.1.3, 1.1.1.70
   H2O + NAD + 3alpha,7alpha-Dihydroxy-5beta-cholestan-26-al ⇌ 2 H+ + NADH + 3alpha,7alpha-Dihydroxy-5beta-cholestanate  (cytosol)
   Genes: HFBJIN_10130
   KEGG R04506; MetaNetX MNXR108934

15. 3,4-Dihydroxymandelaldehyde:NAD+ oxidoreductase, EC 1.2.1.3, 1.1.1.70
   H2O + NAD + 3,4-Dihydroxymandelaldehyde ⇌ 2 H+ + NADH + Dihydroxymandelic acid  (cytosol)
   Genes: HFBJIN_10130
   KEGG R04882; MetaNetX MNXR109188

16. 3-Methoxy-4-hydroxyphenylglycolaldehyde:NAD+ oxidoreductase, EC 1.2.1.3, 1.1.1.70
   H2O + NAD + 3-Methoxy-4-hydroxyphenylglycolaldehyde ⇌ 2 H+ + NADH + Vanillylmandelic acid  (cytosol)
   Genes: HFBJIN_10130
   KEGG R04891; MetaNetX MNXR109196

17. 5-Hydroxyindoleacetaldehyde:NAD+ oxidoreductase, EC 1.2.1.3, 1.1.1.70
   H2O + NAD + 5-Hydroxyindoleacetaldehyde ⇌ 2 H+ + NADH + 5-Hydroxyindoleacetate  (cytosol)
   Genes: HFBJIN_10130
   KEGG R04903; MetaNetX MNXR109205

18. N4-Acetylaminobutanal:NAD+ oxidoreductase, EC 1.2.1.3, 1.1.1.70
   H2O + NAD + N4-Acetylaminobutanal ⇌ 2 H+ + NADH + 4-Acetamidobutanoate  (cytosol)
   Genes: HFBJIN_10130
   KEGG R05050; MetaNetX MNXR101805

19. Chloroacetaldehyde:NAD+ oxidoreductase, EC 1.2.1.3, 1.1.1.70
   H2O + NAD + 2-Chloroethanal ⇌ 2 H+ + NADH + Chloroacetic acid  (cytosol)
   Genes: HFBJIN_10130
   KEGG R05286; MetaNetX MNXR109457

20. Aldehyde:NAD+ oxidoreductase, EC 1.2.1.3, 1.1.1.70
   H2O + NAD + Perillaldehyde ⇌ 2 H+ + NADH + Perillic acid  (cytosol)
   Genes: HFBJIN_10130
   KEGG R06366; MetaNetX MNXR110183

21. 1-octanal dehydrogenase (NAD+), EC 1.2.1.3, 1.1.1.70
   H2O + NAD + octanal ⇌ 2 H+ + NADH + octanoate  (cytosol)
   Genes: HFBJIN_10130
   MetaNetX MNXR95760

22. fatty aldehyde dehydrogenase, EC 1.2.1.3, 1.1.1.70
   H2O + NAD + 1-Octanal ⇌ 2 H+ + NADH + octanoate  (cytosol)
   Genes: HFBJIN_10130

23. aldehyde dehydrogenase, putative / antiquitin, putative, EC 1.2.1.3, 1.1.1.70
   H2O + NADP + Acetaldehyde → 2 H+ + NADPH + Acetate  (cytosol)
   Genes: HFBJIN_10130

24. 3-Butyn-1-al:NAD+ oxidoreductase, EC 1.2.1.3, 1.1.1.70
   H2O + NAD + 3-Butyn-1-al ⇌ 2 H+ + NADH + 3-Butynoate  (cytosol)
   Genes: HFBJIN_10130

25. ALDEHYDE DEHYDROGENASE, EC 1.2.1.3, 1.1.1.70
   H2O + NAD + 2-Oxopropanal → 2 H+ + Pyruvate + NADH  (cytosol)
   Genes: HFBJIN_10130

Subsystem: histamine degradation